TBhypo3463Balanced (celawson87/reverseEcology): mycolic acid synthesis|Fatty Acid Biosynthesis FASII
Organism: an organism or community that the file does not name
65 reactions and 4 genes.

1. 10-methyl-3-oxo-undecanoyl-ACP:NADP+ oxidoreductase, EC 1.1.1.0
   H+ + NADPH + 10-methyl-3-oxo-undecanoyl-ACP <-> NADP + 10-methyl-3-hydroxy-undecanoyl-ACP  (cytoplasm)
   Genes: kb|g.234903.CDS.1123 or kb|g.234903.CDS.1081

2. 10-methyl-trans-undec-2-enoyl-ACP:NAD+ oxidoreductase (A-specific), EC 1.3.1.0
   H+ + NADH + 10-methyl-trans-undec-2-enoyl-ACP -> NAD + 10-methyl-undecanoyl-ACP  (cytoplasm)
   Genes: kb|g.234903.CDS.1082

3. Hexadecanoyl-[acyl-carrier protein]:malonyl-CoA, EC 1.3.1.9, 2.3.1.86
   NAD + hexadecanoyl-acp -> H+ + NADH + (2E)-Hexadecenoyl-[acp]  (cytoplasm)
   Genes: kb|g.234903.CDS.1082

4. 10-methyl-3-oxo-dodecanoyl-ACP:NADP+ oxidoreductase, EC 1.1.1.0
   H+ + NADPH + 10-methyl-3-oxo-dodecanoyl-ACP <-> NADP + 10-methyl-3-hydroxy-dodecanoyl-ACP  (cytoplasm)
   Genes: kb|g.234903.CDS.1123 or kb|g.234903.CDS.1081

5. (3R)-3-Hydroxyoctanoyl-[acyl-carrier-protein]:NADP+ oxidoreductase, EC 1.1.1.100, 2.3.1.85, 2.3.1.86
   NADP + (R)-3-Hydroxyoctanoyl-[acyl-carrier protein] <-> H+ + NADPH + 3-oxooctanoyl-acp  (cytoplasm)
   Genes: kb|g.234903.CDS.1123 or kb|g.234903.CDS.1081

6. 12-methyl-3-oxo-tetra-decanoyl-ACP:NADP+ oxidoreductase, EC 1.1.1.0
   H+ + NADPH + 12-methyl-3-oxo-tetra-decanoyl-ACP <-> NADP + 12-methyl-3-hydroxy-tetra-decanoyl-ACP  (cytoplasm)
   Genes: kb|g.234903.CDS.1123 or kb|g.234903.CDS.1081

7. (3R)-3-Hydroxytetradecanoyl-[acyl-carrier-protein]:NADP+, EC 1.1.1.100, 2.3.1.85, 2.3.1.86
   NADP + HMA <-> H+ + NADPH + 3-oxotetradecanoyl-acp  (cytoplasm)
   Genes: kb|g.234903.CDS.1123 or kb|g.234903.CDS.1081

8. 12-methyl-trans-tetra-dec-2-enoyl-ACP:NAD+ oxidoreductase (A-specific), EC 1.3.1.0
   H+ + NADH + 12-methyl-trans-tetra-dec-2-enoyl-ACP -> NAD + 12-methyl-tetra-decanoyl-ACP  (cytoplasm)
   Genes: kb|g.234903.CDS.1082

9. 12-methyl-tetra-decanoyl-ACP:[acyl-carrier-protein] transferase, EC 2.3.1.0
   CoA + 12-methyl-tetra-decanoyl-ACP <-> ACP + fa4coa  (cytoplasm)
   Genes: kb|g.234903.CDS.566

10. 2-methylpropionyl-CoA:[acyl-carrier-protein] transferase, EC 2.3.1.0
   ACP + Isobutyryl-CoA <-> CoA + isobutyryl-ACP  (cytoplasm)
   Genes: kb|g.234903.CDS.566

11. hexadecanoyl-ACP:[acyl-carrier-protein] transferase, EC 2.3.1.2
   CoA + hexadecanoyl-acp <-> ACP + Palmitoyl-CoA  (cytoplasm)
   Genes: kb|g.234903.CDS.566

12. 13-methyl-tetra-decanoyl-ACP:[acyl-carrier-protein] transferase, EC 2.3.1.0
   CoA + 13-methyl-tetra-decanoyl-ACP <-> ACP + fa3coa  (cytoplasm)
   Genes: kb|g.234903.CDS.566

13. malonyl-ACP:[acyl-carrier-protein] transferase, EC 2.3.1.0, 2.3.1.39, 2.3.1.85, 2.3.1.86
   ACP + Malonyl-CoA <-> CoA + Malonyl-acyl-carrierprotein-  (cytoplasm)
   Genes: kb|g.234903.CDS.566

14. 14-methyl-hexa-decanoyl-ACP:[acyl-carrier-protein] transferase, EC 2.3.1.0
   CoA + 14-methyl-hexa-decanoyl-ACP <-> fa12coa + ACP  (cytoplasm)
   Genes: kb|g.234903.CDS.566

15. stearyl-ACP:[acyl-carrier-protein] transferase, EC 2.3.1.3
   CoA + Octodecanoyl-ACP <-> ACP + strcoa  (cytoplasm)
   Genes: kb|g.234903.CDS.566

16. 3-methylbutanoyl-CoA:[acyl-carrier-protein] transferase, EC 2.3.1.0
   ACP + Isovaleryl-CoA <-> CoA + isovaleryl-ACP  (cytoplasm)
   Genes: kb|g.234903.CDS.566

17. 14-methyl-pentadecanoyl-ACP:[acyl-carrier-protein] transferase, EC 2.3.1.0
   CoA + 14-methyl-pentadecanoyl-ACP <-> ACP + fa6coa  (cytoplasm)
   Genes: kb|g.234903.CDS.566

18. 12-methyl-tridecanoyl-ACP:[acyl-carrier-protein] transferase, EC 2.3.1.0
   CoA + 12-methyl-tridecanoyl-ACP <-> ACP + fa1coa  (cytoplasm)
   Genes: kb|g.234903.CDS.566

19. 2-methylbutanoyl-CoA:[acyl-carrier-protein] transferase, EC 2.3.1.0
   ACP + 2-Methylbutyryl-CoA <-> CoA + 2-methylbutyryl-ACP  (cytoplasm)
   Genes: kb|g.234903.CDS.566

20. tetradecanoyl-ACP:[acyl-carrier-protein] transferase, EC 2.3.1.1
   CoA + Myristoyl-ACP <-> ACP + Myristoyl-CoA  (cytoplasm)
   Genes: kb|g.234903.CDS.566

21. 15-methyl-hexa-decanoyl-ACP:[acyl-carrier-protein] transferase, EC 2.3.1.0
   CoA + 15-methyl-hexa-decanoyl-ACP <-> ACP + fa11coa  (cytoplasm)
   Genes: kb|g.234903.CDS.566

22. Dodecanoyl-[acyl-carrier protein]:malonyl-CoA, EC 1.3.1.9, 2.3.1.86
   NAD + Dodecanoyl-ACP -> H+ + NADH + (2E)-Dodecenoyl-[acp]  (cytoplasm)
   Genes: kb|g.234903.CDS.1082

23. trans-Octodec-2-enoyl-ACP:NAD+ oxidoreductase (A-specific), EC 1.3.1.0
   H+ + NADH + trans-Octodec-2-enoyl-ACP -> NAD + Octodecanoyl-ACP  (cytoplasm)
   Genes: kb|g.234903.CDS.1082

24. Butyryl-[acyl-carrier protein]:malonyl-CoA, EC 1.3.1.9, 2.3.1.86
   NAD + Butyryl-ACP -> H+ + NADH + But-2-enoyl-[acyl-carrier protein]  (cytoplasm)
   Genes: kb|g.234903.CDS.1082

25. (3R)-3-Hydroxyhexanoyl-[acyl-carrier-protein]:NADP+ oxidoreductase, EC 1.1.1.100, 2.3.1.85, 2.3.1.86
   NADP + D-3-Hydroxyhexanoyl-[acp] <-> H+ + NADPH + 3-Oxohexanoyl-[acp]  (cytoplasm)
   Genes: kb|g.234903.CDS.1123 or kb|g.234903.CDS.1081

26. 5-methyl-3-oxo-hexanoyl-ACP:NADP+ oxidoreductase, EC 1.1.1.0
   H+ + NADPH + 5-methyl-3-oxo-hexanoyl-ACP <-> NADP + 5-methyl-3-hydroxy-hexanoyl-ACP  (cytoplasm)
   Genes: kb|g.234903.CDS.1123 or kb|g.234903.CDS.1081

27. 13-methyl-trans-tetra-dec-2-enoyl-ACP:NAD+ oxidoreductase (A-specific), EC 1.3.1.0
   H+ + NADH + 13-methyl-trans-tetra-dec-2-enoyl-ACP -> NAD + 13-methyl-tetra-decanoyl-ACP  (cytoplasm)
   Genes: kb|g.234903.CDS.1082

28. 6-methyl-trans-oct-2-enoyl-ACP:NAD+ oxidoreductase (A-specific), EC 1.3.1.0
   H+ + NADH + 6-methyl-trans-oct-2-enoyl-ACP -> NAD + 6-methyl-octanoyl-ACP  (cytoplasm)
   Genes: kb|g.234903.CDS.1082

29. 10-methyl-trans-dodec-2-enoyl-ACP:NAD+ oxidoreductase (A-specific), EC 1.3.1.0
   H+ + NADH + 10-methyl-trans-dodec-2-enoyl-ACP -> NAD + 10-methyl-dodecanoyl-ACP  (cytoplasm)
   Genes: kb|g.234903.CDS.1082

30. 11-methyl-3-oxo-dodecanoyl-ACP:NADP+ oxidoreductase, EC 1.1.1.0
   H+ + NADPH + 11-methyl-3-oxo-dodecanoyl-ACP <-> NADP + 11-methyl-3-hydroxy-dodecanoyl-ACP  (cytoplasm)
   Genes: kb|g.234903.CDS.1123 or kb|g.234903.CDS.1081

31. (3R)-3-Hydroxydodecanoyl-[acyl-carrier-protein]:NADP+ oxidoreductase, EC 1.1.1.100, 2.3.1.85, 2.3.1.86
   NADP + D-3-Hydroxydodecanoyl-[acp] <-> H+ + NADPH + 3-oxododecanoyl-acp  (cytoplasm)
   Genes: kb|g.234903.CDS.1123 or kb|g.234903.CDS.1081

32. 3-Hydroxyoctodecanoyl-ACP:NADP+ oxidoreductase, EC 1.1.1.0
   H+ + NADPH + 3-Oxooctodecanoyl-ACP <-> NADP + 3-Hydroxyoctodecanoyl-ACP  (cytoplasm)
   Genes: kb|g.234903.CDS.1123 or kb|g.234903.CDS.1081

33. 8-methyl-3-oxo-decanoyl-ACP:NADP+ oxidoreductase, EC 1.1.1.0
   H+ + NADPH + 8-methyl-3-oxo-decanoyl-ACP <-> NADP + 8-methyl-3-hydroxy-decanoyl-ACP  (cytoplasm)
   Genes: kb|g.234903.CDS.1123 or kb|g.234903.CDS.1081

34. 8-methyl-3-oxo-nonanoyl-ACP:NADP+ oxidoreductase, EC 1.1.1.0
   H+ + NADPH + 8-methyl-3-oxo-nonanoyl-ACP <-> NADP + 8-methyl-3-hydroxy-nonanoyl-ACP  (cytoplasm)
   Genes: kb|g.234903.CDS.1123 or kb|g.234903.CDS.1081

35. 9-methyl-3-oxo-decanoyl-ACP:NADP+ oxidoreductase, EC 1.1.1.0
   H+ + NADPH + 9-methyl-3-oxo-decanoyl-ACP <-> NADP + 9-methyl-3-hydroxy-decanoyl-ACP  (cytoplasm)
   Genes: kb|g.234903.CDS.1123 or kb|g.234903.CDS.1081

36. 7-methyl-trans-oct-2-enoyl-ACP:NAD+ oxidoreductase (A-specific), EC 1.3.1.0
   H+ + NADH + 7-methyl-trans-oct-2-enoyl-ACP -> NAD + 7-methyl-octanoyl-ACP  (cytoplasm)
   Genes: kb|g.234903.CDS.1082

37. 15-methyl-trans-hexa-dec-2-enoyl-ACP:NAD+ oxidoreductase (A-specific), EC 1.3.1.0
   H+ + NADH + 15-methyl-trans-hexa-dec-2-enoyl-ACP -> NAD + 15-methyl-hexa-decanoyl-ACP  (cytoplasm)
   Genes: kb|g.234903.CDS.1082

38. 4-methyl-trans-hex-2-enoyl-ACP:NAD+ oxidoreductase (A-specific), EC 1.3.1.0
   H+ + NADH + 4-methyl-trans-hex-2-enoyl-ACP -> NAD + 4-methyl-hexanoyl-ACP  (cytoplasm)
   Genes: kb|g.234903.CDS.1082

39. (3R)-3-Hydroxypalmitoyl-[acyl-carrier-protein]:NADP+ oxidoreductase, EC 1.1.1.100, 2.3.1.85, 2.3.1.86
   NADP + R-3-hydroxypalmitoyl-acyl-carrierprotein- <-> H+ + NADPH + 3-oxohexadecanoyl-acp  (cytoplasm)
   Genes: kb|g.234903.CDS.1123 or kb|g.234903.CDS.1081

40. Octanoyl-[acyl-carrier protein]:malonyl-CoA, EC 1.3.1.9, 2.3.1.86
   NAD + Octanoyl-ACP -> H+ + NADH + (2E)-Octenoyl-[acp]  (cytoplasm)
   Genes: kb|g.234903.CDS.1082

41. 12-methyl-trans-tridec-2-enoyl-ACP:NAD+ oxidoreductase (A-specific), EC 1.3.1.0
   H+ + NADH + 12-methyl-trans-tridec-2-enoyl-ACP -> NAD + 12-methyl-tridecanoyl-ACP  (cytoplasm)
   Genes: kb|g.234903.CDS.1082

42. Tetradecanoyl-[acyl-carrier protein]:malonyl-CoA, EC 1.3.1.9, 2.3.1.86
   NAD + Myristoyl-ACP -> H+ + NADH + (2E)-Tetradecenoyl-[acp]  (cytoplasm)
   Genes: kb|g.234903.CDS.1082

43. 9-methyl-trans-dec-2-enoyl-ACP:NAD+ oxidoreductase (A-specific), EC 1.3.1.0
   H+ + NADH + 9-methyl-trans-dec-2-enoyl-ACP -> NAD + 9-methyl-decanoyl-ACP  (cytoplasm)
   Genes: kb|g.234903.CDS.1082

44. 12-methyl-3-oxo-tridecanoyl-ACP:NADP+ oxidoreductase, EC 1.1.1.0
   H+ + NADPH + 12-methyl-3-oxo-tridecanoyl-ACP <-> NADP + 12-methyl-3-hydroxy-tridecanoyl-ACP  (cytoplasm)
   Genes: kb|g.234903.CDS.1123 or kb|g.234903.CDS.1081

45. 6-methyl-3-oxo-octanoyl-ACP:NADP+ oxidoreductase, EC 1.1.1.0
   H+ + NADPH + 6-methyl-3-oxo-octanoyl-ACP <-> NADP + 6-methyl-3-hydroxy-octanoyl-ACP  (cytoplasm)
   Genes: kb|g.234903.CDS.1123 or kb|g.234903.CDS.1081

46. 14-methyl-3-oxo-pentadecanoyl-ACP:NADP+ oxidoreductase, EC 1.1.1.0
   H+ + NADPH + 14-methyl-3-oxo-pentadecanoyl-ACP <-> NADP + 14-methyl-3-hydroxy-pentadecanoyl-ACP  (cytoplasm)
   Genes: kb|g.234903.CDS.1123 or kb|g.234903.CDS.1081

47. 4-methyl-trans-pent-2-enoyl-ACP:NAD+ oxidoreductase (A-specific), EC 1.3.1.0
   H+ + NADH + 4-methyl-trans-pent-2-enoyl-ACP -> NAD + 4-methyl-pentanoyl-ACP  (cytoplasm)
   Genes: kb|g.234903.CDS.1082

48. 6-methyl-trans-hept-2-enoyl-ACP:NAD+ oxidoreductase (A-specific), EC 1.3.1.0
   H+ + NADH + 6-methyl-trans-hept-2-enoyl-ACP -> NAD + 6-methyl-heptanoyl-ACP  (cytoplasm)
   Genes: kb|g.234903.CDS.1082

49. 8-methyl-trans-dec-2-enoyl-ACP:NAD+ oxidoreductase (A-specific), EC 1.3.1.0
   H+ + NADH + 8-methyl-trans-dec-2-enoyl-ACP -> NAD + 8-methyl-decanoyl-ACP  (cytoplasm)
   Genes: kb|g.234903.CDS.1082

50. 4-methyl-3-oxo-pentanoyl-ACP:NADP+ oxidoreductase, EC 1.1.1.0
   H+ + NADPH + 4-methyl-3-oxo-pentanoyl-ACP <-> NADP + 4-methyl-3-hydroxy-pentanoyl-ACP  (cytoplasm)
   Genes: kb|g.234903.CDS.1123 or kb|g.234903.CDS.1081

51. Hexanoyl-[acyl-carrier protein]:malonyl-CoA, EC 1.3.1.9, 2.3.1.86
   NAD + Hexanoyl-ACP -> H+ + NADH + (2E)-Hexenoyl-[acp]  (cytoplasm)
   Genes: kb|g.234903.CDS.1082

52. 5-methyl-trans-hex-2-enoyl-ACP:NAD+ oxidoreductase (A-specific), EC 1.3.1.0
   H+ + NADH + 5-methyl-trans-hex-2-enoyl-ACP -> NAD + 5-methyl-hexanoyl-ACP  (cytoplasm)
   Genes: kb|g.234903.CDS.1082

53. (3R)-3-Hydroxybutanoyl-[acyl-carrier protein]:NADP+ oxidoreductase, EC 1.1.1.100, 2.3.1.85, 2.3.1.86
   NADP + (R)-3-Hydroxybutanoyl-[acyl-carrier protein] <-> H+ + NADPH + Acetoacetyl-ACP  (cytoplasm)
   Genes: kb|g.234903.CDS.1123 or kb|g.234903.CDS.1081

54. 13-methyl-3-oxo-tetra-decanoyl-ACP:NADP+ oxidoreductase, EC 1.1.1.0
   H+ + NADPH + 13-methyl-3-oxo-tetra-decanoyl-ACP <-> NADP + 13-methyl-3-hydroxy-tetra-decanoyl-ACP  (cytoplasm)
   Genes: kb|g.234903.CDS.1123 or kb|g.234903.CDS.1081

55. (3R)-3-Hydroxydecanoyl-[acyl-carrier-protein]:NADP+ oxidoreductase, EC 1.1.1.100, 2.3.1.85, 2.3.1.86
   NADP + (R)-3-Hydroxydecanoyl-[acyl-carrier protein] <-> H+ + NADPH + 3-oxodecanoyl-acp  (cytoplasm)
   Genes: kb|g.234903.CDS.1123 or kb|g.234903.CDS.1081

56. 11-methyl-trans-dodec-2-enoyl-ACP:NAD+ oxidoreductase (A-specific), EC 1.3.1.0
   H+ + NADH + 11-methyl-trans-dodec-2-enoyl-ACP -> NAD + 11-methyl-dodecanoyl-ACP  (cytoplasm)
   Genes: kb|g.234903.CDS.1082

57. 8-methyl-trans-non-2-enoyl-ACP:NAD+ oxidoreductase (A-specific), EC 1.3.1.0
   H+ + NADH + 8-methyl-trans-non-2-enoyl-ACP -> NAD + 8-methyl-nonanoyl-ACP  (cytoplasm)
   Genes: kb|g.234903.CDS.1082

58. 4-methyl-3-oxo-hexanoyl-ACP:NADP+ oxidoreductase, EC 1.1.1.0
   H+ + NADPH + 4-methyl-3-oxo-hexanoyl-ACP <-> NADP + 4-methyl-3-hydroxy-hexanoyl-ACP  (cytoplasm)
   Genes: kb|g.234903.CDS.1123 or kb|g.234903.CDS.1081

59. 14-methyl-trans-hexa-dec-2-enoyl-ACP:NAD+ oxidoreductase (A-specific), EC 1.3.1.0
   H+ + NADH + 14-methyl-trans-hexa-dec-2-enoyl-ACP -> NAD + 14-methyl-hexa-decanoyl-ACP  (cytoplasm)
   Genes: kb|g.234903.CDS.1082

60. 6-methyl-3-oxo-heptanoyl-ACP:NADP+ oxidoreductase, EC 1.1.1.0
   H+ + NADPH + 6-methyl-3-oxo-heptanoyl-ACP <-> NADP + 6-methyl-3-hydroxy-heptanoyl-ACP  (cytoplasm)
   Genes: kb|g.234903.CDS.1123 or kb|g.234903.CDS.1081

61. 15-methyl-3-oxo-hexa-decanoyl-ACP:NADP+ oxidoreductase, EC 1.1.1.0
   H+ + NADPH + 15-methyl-3-oxo-hexa-decanoyl-ACP <-> NADP + 15-methyl-3-hydroxy-hexa-decanoyl-ACP  (cytoplasm)
   Genes: kb|g.234903.CDS.1123 or kb|g.234903.CDS.1081

62. Decanoyl-[acyl-carrier protein]:malonyl-CoA, EC 1.3.1.9, 2.3.1.86
   NAD + Decanoyl-ACP -> H+ + NADH + (2E)-Decenoyl-[acp]  (cytoplasm)
   Genes: kb|g.234903.CDS.1082

63. 14-methyl-trans-pentadec-2-enoyl-ACP:NAD+ oxidoreductase (A-specific), EC 1.3.1.0
   H+ + NADH + 14-methyl-trans-pentadec-2-enoyl-ACP -> NAD + 14-methyl-pentadecanoyl-ACP  (cytoplasm)
   Genes: kb|g.234903.CDS.1082

64. 7-methyl-3-oxo-octanoyl-ACP:NADP+ oxidoreductase, EC 1.1.1.0
   H+ + NADPH + 7-methyl-3-oxo-octanoyl-ACP <-> NADP + 7-methyl-3-hydroxy-octanoyl-ACP  (cytoplasm)
   Genes: kb|g.234903.CDS.1123 or kb|g.234903.CDS.1081

65. 14-methyl-3-oxo-hexa-decanoyl-ACP:NADP+ oxidoreductase, EC 1.1.1.0
   H+ + NADPH + 14-methyl-3-oxo-hexa-decanoyl-ACP <-> NADP + 14-methyl-3-hydroxy-hexa-decanoyl-ACP  (cytoplasm)
   Genes: kb|g.234903.CDS.1123 or kb|g.234903.CDS.1081

Genes: kb|g.234903.CDS.566, kb|g.234903.CDS.1123, kb|g.234903.CDS.1081, kb|g.234903.CDS.1082